# Polyketide sugar unit biosynthesis - Nocardioides sp. L-11A
KEGG pathway nocd00523
Organism: Nocardioides sp. L-11A (Prokaryotes > Bacteria > Actinomycetota > Nocardioides)
Projected from a reference pathway through KEGG orthologs, so not all of it need apply to this organism.
Class: Metabolism > Metabolism of terpenoids and polyketides

## dTDP-L-Rha biosynthesis, Glc-1P => dTDP-L-Rha (module M00793, complete in this genome)
(1) D-Glucose 1-phosphate => dTDP-glucose. dTTP + D-Glucose 1-phosphate <=> Diphosphate + dTDP-glucose (R02328, EC 2.7.7.24). Catalysed by glucose-1-phosphate thymidylyltransferase: rfbA (QJ852_24130).
(2) dTDP-glucose => dTDP-4-oxo-6-deoxy-D-glucose. dTDP-glucose <=> dTDP-4-oxo-6-deoxy-D-glucose + H2O (R06513, EC 4.2.1.46). Catalysed by dTDP-glucose 4,6-dehydratase: rfbB (QJ852_24135).
(3) dTDP-4-oxo-6-deoxy-D-glucose <=> dTDP-4-dehydro-beta-L-rhamnose (R06514, EC 5.1.3.13). Catalysed by dTDP-4-dehydrorhamnose 3,5-epimerase: rfbC (QJ852_23800); dTDP-4-dehydrorhamnose 3,5-epimerase/reductase: QJ852_24140.
(4) dTDP-4-dehydro-beta-L-rhamnose => dTDP-L-rhamnose. dTDP-L-rhamnose + NADP+ <=> dTDP-4-dehydro-beta-L-rhamnose + NADPH + H+ (R02777, EC 1.1.1.133). Catalysed by dTDP-4-dehydrorhamnose 3,5-epimerase/reductase: QJ852_24140.

## Modules complete in this genome
dTDP-L-Rha biosynthesis, Glc-1P => dTDP-L-Rha (M00793)
